Cardiolipin Biosynthesis CL(18:2(9Z,12Z)/20:5(5Z,8Z,11Z,14Z,17Z)/18:4(6Z,9Z,12Z,15Z)/20:2(11Z,14Z)) (SMP0658446)

Organism: Rattus norvegicus
Category: Metabolite Pathway / Metabolic

Description
Cardiolipin (CL) is an important component of the inner mitochondrial membrane where it constitutes about 20% of the total lipid composition. It is essential for the optimal function of numerous enzymes that are involved in mitochondrial energy metabolism (Wikipedia). Cardiolipin biosynthesis occurs mainly in the mitochondria, but there also exists an alternative synthesis route for CDP-diacylglycerol that takes place in the endoplasmic reticulum. This second route may supplement this pathway. All membrane-localized enzymes are coloured dark green in the image. First, dihydroxyacetone phosphate (or glycerone phosphate) from glycolysis is used by the cytosolic enzyme glycerol-3-phosphate dehydrogenase [NAD(+)] to synthesize sn-glycerol 3-phosphate. Second, the mitochondrial outer membrane enzyme glycerol-3-phosphate acyltransferase esterifies an acyl-group to the sn-1 position of sn-glycerol 3-phosphate to form 1-acyl-sn-glycerol 3-phosphate (lysophosphatidic acid or LPA). Third, the enzyme 1-acyl-sn-glycerol-3-phosphate acyltransferase converts LPA into phosphatidic acid (PA or 1,2-diacyl-sn-glycerol 3-phosphate) by esterifying an acyl-group to the sn-2 position of the glycerol backbone. PA is then transferred to the inner mitochondrial membrane to continue cardiolipin synthesis. Fourth, magnesium-dependent phosphatidate cytidylyltransferase catalyzes the conversion of PA into CDP-diacylglycerol. Fifth, CDP-diacylglycerol--glycerol-3-phosphate 3-phosphatidyltransferase synthesizes phosphatidylglycerophosphate (PGP). Sixth, phosphatidylglycerophosphatase and protein-tyrosine phosphatase dephosphorylates PGP to form phosphatidylglycerol (PG). Last, cardiolipin synthase catalyzes the synthesis of cardiolipin by transferring a phosphatidyl group from a second CDP-diacylglycerol to PG. It requires a divalent metal cation cofactor.

References
PMID 15057822, PMID 22673903, PMID 15489334, PMID 15632090